Cell Envelope Biosynthesis in an organism or community that the file does not name
Subsystem of Model Exported from COBRA Toolbox (francescodc87/Multi-omics-study-of-Planobispora-rosea), a genome-scale metabolic model of an organism or community that the file does not name. It holds 94 reactions and 31 genes.
The model file names no subsystems; reactions are grouped by the subsystem or pathway that their identifiers have in BiGG, VMH, KEGG or MetaCyc, so a group may be only a fragment of its pathway.

reaction | equation | compartment | EC | gene rule | PMID
3-oxoacyl-[acyl-carrier-protein] reductase (n-C4:0) | Acetoacetyl-ACP + H+ + NADPH <-> (3R)-3-Hydroxyacyl-[acyl-carrier protein] + NADP+ | cytoplasm | 1.1.1.100 | COBRAProtein253 or COBRAProtein251 or COBRAProtein255 or COBRAProtein255 or COBRAProtein254 or COBRAProtein256 or COBRAProtein256 or COBRAProtein256 | -
3-hydroxyacyl-[acyl-carrier-protein] dehydratase (n-C4:0) | (3R)-3-Hydroxyacyl-[acyl-carrier protein] -> But-2-enoyl-[acyl-carrier protein] + H2O | cytoplasm | 4.2.1.58 | - | -
enoyl-[acyl-carrier-protein] reductase (NADH) (n-C4:0) | But-2-enoyl-[acyl-carrier protein] + H+ + NADH -> Butyryl-ACP (n-C4:0ACP) + NAD+ | cytoplasm | 1.3.1.9 | COBRAProtein258 | -
3-oxoacyl-[acyl-carrier-protein] synthase (n-C6:0) | Butyryl-ACP (n-C4:0ACP) + H+ + Malonyl-[acyl-carrier protein] -> 3-Oxohexanoyl-[acyl-carrier protein] + acyl carrier protein + CO2 | cytoplasm | 2.3.1.41 | COBRAProtein1203 or COBRAProtein1203 or COBRAProtein1203 | -
3-oxoacyl-[acyl-carrier-protein] reductase (n-C6:0) | 3-Oxohexanoyl-[acyl-carrier protein] + H+ + NADPH <-> (R)-3-Hydroxyhexanoyl-[acyl-carrier protein] + NADP+ | cytoplasm | 1.1.1.100 | COBRAProtein253 or COBRAProtein251 or COBRAProtein255 or COBRAProtein255 or COBRAProtein254 or COBRAProtein256 or COBRAProtein256 or COBRAProtein256 | -
3-hydroxyacyl-[acyl-carrier-protein] dehydratase (n-C6:0) | (R)-3-Hydroxyhexanoyl-[acyl-carrier protein] -> H2O + trans-Hex-2-enoyl-[acyl-carrier protein] | cytoplasm | 4.2.1.58 | - | -
enoyl-[acyl-carrier-protein] reductase (NADH) (n-C6:0) | H+ + NADH + trans-Hex-2-enoyl-[acyl-carrier protein] -> Hexanoyl-ACP (n-C6:0ACP) + NAD+ | cytoplasm | 1.3.1.9 | COBRAProtein258 | -
3-oxoacyl-[acyl-carrier-protein] synthase (n-C8:0) | H+ + Hexanoyl-ACP (n-C6:0ACP) + Malonyl-[acyl-carrier protein] -> 3-Oxooctanoyl-[acyl-carrier protein] + acyl carrier protein + CO2 | cytoplasm | 2.3.1.41 | COBRAProtein1203 or COBRAProtein1203 or COBRAProtein1203 | -
3-oxoacyl-[acyl-carrier-protein] reductase (n-C8:0) | 3-Oxooctanoyl-[acyl-carrier protein] + H+ + NADPH <-> (R)-3-Hydroxyoctanoyl-[acyl-carrier protein] + NADP+ | cytoplasm | 1.1.1.100 | COBRAProtein253 or COBRAProtein251 or COBRAProtein255 or COBRAProtein255 or COBRAProtein254 or COBRAProtein256 or COBRAProtein256 or COBRAProtein256 | -
3-hydroxyacyl-[acyl-carrier-protein] dehydratase (n-C8:0) | (R)-3-Hydroxyoctanoyl-[acyl-carrier protein] -> H2O + trans-Oct-2-enoyl-[acyl-carrier protein] | cytoplasm | 4.2.1.58 | - | -
enoyl-[acyl-carrier-protein] reductase (NADH) (n-C8:0) | H+ + NADH + trans-Oct-2-enoyl-[acyl-carrier protein] -> NAD+ + Octanoyl-ACP (n-C8:0ACP) | cytoplasm | 1.3.1.9 | COBRAProtein258 | -
3-oxoacyl-[acyl-carrier-protein] synthase (n-C10:0) | H+ + Malonyl-[acyl-carrier protein] + Octanoyl-ACP (n-C8:0ACP) -> 3-Oxodecanoyl-[acyl-carrier protein] + acyl carrier protein + CO2 | cytoplasm | 2.3.1.41 | COBRAProtein1203 or COBRAProtein1203 or COBRAProtein1203 | -
3-oxoacyl-[acyl-carrier-protein] reductase (n-C10:0) | 3-Oxodecanoyl-[acyl-carrier protein] + H+ + NADPH <-> (R)-3-Hydroxydecanoyl-[acyl-carrier protein] + NADP+ | cytoplasm | 1.1.1.100 | COBRAProtein253 or COBRAProtein251 or COBRAProtein255 or COBRAProtein255 or COBRAProtein254 or COBRAProtein256 or COBRAProtein256 or COBRAProtein256 | -
3-hydroxyacyl-[acyl-carrier-protein] dehydratase (n-C10:0) | (R)-3-Hydroxydecanoyl-[acyl-carrier protein] -> H2O + trans-Dec-2-enoyl-[acyl-carrier protein] | cytoplasm | 4.2.1.58 | - | -
enoyl-[acyl-carrier-protein] reductase (NADH) (n-C10:0) | H+ + NADH + trans-Dec-2-enoyl-[acyl-carrier protein] -> Decanoyl-ACP (n-C10:0ACP) + NAD+ | cytoplasm | 1.3.1.9 | COBRAProtein258 | -
3-oxoacyl-[acyl-carrier-protein] synthase (n-C12:0) | Decanoyl-ACP (n-C10:0ACP) + H+ + Malonyl-[acyl-carrier protein] -> 3-Oxododecanoyl-[acyl-carrier protein] + acyl carrier protein + CO2 | cytoplasm | 2.3.1.41 | COBRAProtein1203 or COBRAProtein1203 or COBRAProtein1203 | -
3-oxoacyl-[acyl-carrier-protein] reductase (n-C12:0) | 3-Oxododecanoyl-[acyl-carrier protein] + H+ + NADPH <-> (R)-3-Hydroxydodecanoyl-[acyl-carrier protein] + NADP+ | cytoplasm | 1.1.1.100 | COBRAProtein253 or COBRAProtein251 or COBRAProtein255 or COBRAProtein255 or COBRAProtein254 or COBRAProtein256 or COBRAProtein256 or COBRAProtein256 | -
3-hydroxyacyl-[acyl-carrier-protein] dehydratase (n-C12:0) | (R)-3-Hydroxydodecanoyl-[acyl-carrier protein] -> H2O + trans-Dodec-2-enoyl-[acyl-carrier protein] | cytoplasm | 4.2.1.58 | - | -
enoyl-[acyl-carrier-protein] reductase (NADH) (n-C12:0) | H+ + NADH + trans-Dodec-2-enoyl-[acyl-carrier protein] -> Dodecanoyl-ACP (n-C12:0ACP) + NAD+ | cytoplasm | 1.3.1.9 | COBRAProtein258 | -
3-oxoacyl-[acyl-carrier-protein] synthase (n-C14:0) | Dodecanoyl-ACP (n-C12:0ACP) + H+ + Malonyl-[acyl-carrier protein] -> 3-Oxotetradecanoyl-[acyl-carrier protein] + acyl carrier protein + CO2 | cytoplasm | 2.3.1.41 | COBRAProtein1203 or COBRAProtein1203 or COBRAProtein1203 | -
3-oxoacyl-[acyl-carrier-protein] reductase (n-C14:0) | 3-Oxotetradecanoyl-[acyl-carrier protein] + H+ + NADPH <-> (R)-3-Hydroxytetradecanoyl-[acyl-carrier protein] + NADP+ | cytoplasm | 1.1.1.100 | COBRAProtein253 or COBRAProtein251 or COBRAProtein255 or COBRAProtein255 or COBRAProtein254 or COBRAProtein256 or COBRAProtein256 or COBRAProtein256 | -
3-hydroxyacyl-[acyl-carrier-protein] dehydratase (n-C14:0) | (R)-3-Hydroxytetradecanoyl-[acyl-carrier protein] -> H2O + trans-Tetradec-2-enoyl-[acyl-carrier protein] | cytoplasm | 4.2.1.58 | - | -
enoyl-[acyl-carrier-protein] reductase (NADH) (n-C14:0) | H+ + NADH + trans-Tetradec-2-enoyl-[acyl-carrier protein] -> Myristoyl-ACP (n-C14:0ACP) + NAD+ | cytoplasm | 1.3.1.9 | COBRAProtein258 | -
3-oxoacyl-[acyl-carrier-protein] synthase (n-C16:0) | H+ + Malonyl-[acyl-carrier protein] + Myristoyl-ACP (n-C14:0ACP) -> 3-Oxohexadecanoyl-[acyl-carrier protein] + acyl carrier protein + CO2 | cytoplasm | 2.3.1.41 | COBRAProtein1203 or COBRAProtein1203 or COBRAProtein1203 | -
3-oxoacyl-[acyl-carrier-protein] reductase (n-C16:0) | 3-Oxohexadecanoyl-[acyl-carrier protein] + H+ + NADPH <-> R-3-hydroxypalmitoyl-[acyl-carrier protein] + NADP+ | cytoplasm | 1.1.1.100 | COBRAProtein253 or COBRAProtein251 or COBRAProtein255 or COBRAProtein255 or COBRAProtein254 or COBRAProtein256 or COBRAProtein256 or COBRAProtein256 | -
3-hydroxyacyl-[acyl-carrier-protein] dehydratase (n-C16:0) | R-3-hydroxypalmitoyl-[acyl-carrier protein] -> H2O + trans-Hexadec-2-enoyl-[acyl-carrier protein] | cytoplasm | 4.2.1.58 | - | -
enoyl-[acyl-carrier-protein] reductase (NADH) (n-C16:0) | H+ + NADH + trans-Hexadec-2-enoyl-[acyl-carrier protein] -> NAD+ + Palmitoyl-ACP (n-C16:0ACP) | cytoplasm | 1.3.1.9 | COBRAProtein258 | -
3-oxoacyl-[acyl-carrier-protein] synthase (n-C18:0) | H+ + Malonyl-[acyl-carrier protein] + Palmitoyl-ACP (n-C16:0ACP) -> 3-Oxooctadecanoyl-[acyl-carrier protein] + acyl carrier protein + CO2 | cytoplasm | 2.3.1.41 | COBRAProtein1203 or COBRAProtein1203 or COBRAProtein1203 | -
3-oxoacyl-[acyl-carrier-protein] reductase (n-C18:0) | 3-Oxooctadecanoyl-[acyl-carrier protein] + H+ + NADPH <-> (R)-3-Hydroxyoctadecanoyl-[acyl-carrier protein] + NADP+ | cytoplasm | 1.1.1.100 | COBRAProtein253 or COBRAProtein251 or COBRAProtein255 or COBRAProtein255 or COBRAProtein254 or COBRAProtein256 or COBRAProtein256 or COBRAProtein256 | -
3-hydroxyacyl-[acyl-carrier-protein] dehydratase (n-C18:0) | (R)-3-Hydroxyoctadecanoyl-[acyl-carrier protein] -> H2O + trans-octadec-2-enoyl-[acyl-carrier protein] | cytoplasm | 4.2.1.58 | - | -
enoyl-[acyl-carrier-protein] reductase (NADH) (n-C18:0) | H+ + NADH + trans-octadec-2-enoyl-[acyl-carrier protein] -> NAD+ + Octadecanoyl-ACP (n-C18:0ACP) | cytoplasm | 1.3.1.9 | COBRAProtein258 | -
enoyl-[acyl-carrier-protein] reductase (NADPH) (n-C18:0) | H+ + NADPH + trans-octadec-2-enoyl-[acyl-carrier protein] -> NADP+ + Octadecanoyl-ACP (n-C18:0ACP) | cytoplasm | 1.3.1.10 | COBRAProtein258 | -
enoyl-[acyl-carrier-protein] reductase (NADPH) (n-C16:0) | H+ + NADPH + trans-Hexadec-2-enoyl-[acyl-carrier protein] -> NADP+ + Palmitoyl-ACP (n-C16:0ACP) | cytoplasm | 1.3.1.10 | COBRAProtein258 | -
enoyl-[acyl-carrier-protein] reductase (NADPH) (n-C14:0) | H+ + NADPH + trans-Tetradec-2-enoyl-[acyl-carrier protein] -> Myristoyl-ACP (n-C14:0ACP) + NADP+ | cytoplasm | 1.3.1.10 | COBRAProtein258 | -
enoyl-[acyl-carrier-protein] reductase (NADPH) (n-C12:0) | H+ + NADPH + trans-Dodec-2-enoyl-[acyl-carrier protein] -> Dodecanoyl-ACP (n-C12:0ACP) + NADP+ | cytoplasm | 1.3.1.10 | COBRAProtein258 | -
enoyl-[acyl-carrier-protein] reductase (NADPH) (n-C10:0) | H+ + NADPH + trans-Dec-2-enoyl-[acyl-carrier protein] -> Decanoyl-ACP (n-C10:0ACP) + NADP+ | cytoplasm | 1.3.1.10 | COBRAProtein258 | -
trans-2-decenoyl-ACP isomerase | trans-Dec-2-enoyl-[acyl-carrier protein] <-> cis-dec-3-enoyl-[acyl-carrier protein] (n-C10:1) | cytoplasm | - | - | -
3-oxoacyl-[acyl-carrier-protein] synthase (n-C12:1) | cis-dec-3-enoyl-[acyl-carrier protein] (n-C10:1) + H+ + Malonyl-[acyl-carrier protein] -> 3-oxo-cis-dodec-5-enoyl-[acyl-carrier protein] + acyl carrier protein + CO2 | cytoplasm | 2.3.1.41 | COBRAProtein1203 or COBRAProtein1203 or COBRAProtein1203 | -
3-oxoacyl-[acyl-carrier-protein] reductase (n-C12:1) | 3-oxo-cis-dodec-5-enoyl-[acyl-carrier protein] + H+ + NADPH <-> (R)-3-hydroxy-cis-dodec-5-enoyl-[acyl-carrier protein] + NADP+ | cytoplasm | 1.1.1.100 | COBRAProtein253 or COBRAProtein251 or COBRAProtein255 or COBRAProtein255 or COBRAProtein254 or COBRAProtein256 or COBRAProtein256 or COBRAProtein256 | -
3-hydroxyacyl-[acyl-carrier-protein] dehydratase (n-C12:1) | (R)-3-hydroxy-cis-dodec-5-enoyl-[acyl-carrier protein] -> H2O + trans-3-cis-5-dodecenoyl-[acyl-carrier protein] | cytoplasm | 4.2.1.58 | - | -
enoyl-[acyl-carrier-protein] reductase (NADH) (n-C12:1) | H+ + NADH + trans-3-cis-5-dodecenoyl-[acyl-carrier protein] -> cis-dodec-5-enoyl-[acyl-carrier protein] (n-C12:1) + NAD+ | cytoplasm | 1.3.1.9 | COBRAProtein258 | -
3-oxoacyl-[acyl-carrier-protein] synthase (n-C14:1) | cis-dodec-5-enoyl-[acyl-carrier protein] (n-C12:1) + H+ + Malonyl-[acyl-carrier protein] -> 3-oxo-cis-myristol-7-eoyl-[acyl-carrier protein] + acyl carrier protein + CO2 | cytoplasm | 2.3.1.41 | COBRAProtein1203 or COBRAProtein1203 or COBRAProtein1203 | -
3-oxoacyl-[acyl-carrier-protein] reductase (n-C14:1) | 3-oxo-cis-myristol-7-eoyl-[acyl-carrier protein] + H+ + NADPH <-> (R)-3-hydroxy-cis-myristol-7-eoyl-[acyl-carrier protein] + NADP+ | cytoplasm | 1.1.1.100 | COBRAProtein253 or COBRAProtein251 or COBRAProtein255 or COBRAProtein255 or COBRAProtein254 or COBRAProtein256 or COBRAProtein256 or COBRAProtein256 | -
3-hydroxyacyl-[acyl-carrier-protein] dehydratase (n-C14:1) | (R)-3-hydroxy-cis-myristol-7-eoyl-[acyl-carrier protein] -> H2O + trans-3-cis-7-myristoleoyl-[acyl-carrier protein] | cytoplasm | 4.2.1.58 | - | -
enoyl-[acyl-carrier-protein] reductase (NADH) (n-C14:1) | H+ + NADH + trans-3-cis-7-myristoleoyl-[acyl-carrier protein] -> NAD+ + cis-tetradec-7-enoyl-[acyl-carrier protein] (n-C14:1) | cytoplasm | 1.3.1.9 | COBRAProtein258 | -
3-oxoacyl-[acyl-carrier-protein] synthase (n-C16:1) | H+ + Malonyl-[acyl-carrier protein] + cis-tetradec-7-enoyl-[acyl-carrier protein] (n-C14:1) -> 3-oxo-cis-palm-9-eoyl-[acyl-carrier protein] + acyl carrier protein + CO2 | cytoplasm | 2.3.1.41 | COBRAProtein1203 or COBRAProtein1203 or COBRAProtein1203 | -
3-oxoacyl-[acyl-carrier-protein] reductase (n-C16:1) | 3-oxo-cis-palm-9-eoyl-[acyl-carrier protein] + H+ + NADPH <-> (R)-3-hydroxy-cis-palm-9-eoyl-[acyl-carrier protein] + NADP+ | cytoplasm | 1.1.1.100 | COBRAProtein253 or COBRAProtein251 or COBRAProtein255 or COBRAProtein255 or COBRAProtein254 or COBRAProtein256 or COBRAProtein256 or COBRAProtein256 | -
3-hydroxyacyl-[acyl-carrier-protein] dehydratase (n-C16:1) | (R)-3-hydroxy-cis-palm-9-eoyl-[acyl-carrier protein] -> H2O + trans-3-cis-9-palmitoleoyl-[acyl-carrier protein] | cytoplasm | 4.2.1.58 | - | -
enoyl-[acyl-carrier-protein] reductase (NADH) (n-C16:1) | H+ + NADH + trans-3-cis-9-palmitoleoyl-[acyl-carrier protein] -> cis-hexadec-9-enoyl-[acyl-carrier protein] (n-C16:1) + NAD+ | cytoplasm | 1.3.1.9 | COBRAProtein258 | -
3-oxoacyl-[acyl-carrier-protein] synthase (n-C18:1) | H+ + cis-hexadec-9-enoyl-[acyl-carrier protein] (n-C16:1) + Malonyl-[acyl-carrier protein] -> 3-oxo-cis-vacc-11-enoyl-[acyl-carrier protein] + acyl carrier protein + CO2 | cytoplasm | 2.3.1.41 | COBRAProtein1203 or COBRAProtein1203 or COBRAProtein1203 | -
3-oxoacyl-[acyl-carrier-protein] reductase (n-C18:1) | 3-oxo-cis-vacc-11-enoyl-[acyl-carrier protein] + H+ + NADPH <-> (R)-3-hydroxy-cis-vacc-11-enoyl-[acyl-carrier protein] + NADP+ | cytoplasm | 1.1.1.100 | COBRAProtein253 or COBRAProtein251 or COBRAProtein255 or COBRAProtein255 or COBRAProtein254 or COBRAProtein256 or COBRAProtein256 or COBRAProtein256 | -
3-hydroxyacyl-[acyl-carrier-protein] dehydratase (n-C18:1) | (R)-3-hydroxy-cis-vacc-11-enoyl-[acyl-carrier protein] -> H2O + trans-3-cis-11-vacceoyl-[acyl-carrier protein] | cytoplasm | 4.2.1.58 | - | -
enoyl-[acyl-carrier-protein] reductase (NADH) (n-C18:1) | H+ + NADH + trans-3-cis-11-vacceoyl-[acyl-carrier protein] -> NAD+ + cis-octadec-11-enoyl-[acyl-carrier protein] (n-C18:1) | cytoplasm | 1.3.1.9 | COBRAProtein258 | -
enoyl-[acyl-carrier-protein] reductase (NADPH) (n-C18:1) | H+ + NADPH + trans-3-cis-11-vacceoyl-[acyl-carrier protein] -> NADP+ + cis-octadec-11-enoyl-[acyl-carrier protein] (n-C18:1) | cytoplasm | 1.3.1.10 | COBRAProtein258 | -
enoyl-[acyl-carrier-protein] reductase (NADPH) (n-C16:1) | H+ + NADPH + trans-3-cis-9-palmitoleoyl-[acyl-carrier protein] -> cis-hexadec-9-enoyl-[acyl-carrier protein] (n-C16:1) + NADP+ | cytoplasm | 1.3.1.10 | COBRAProtein258 | -
enoyl-[acyl-carrier-protein] reductase (NADPH) (n-C14:1) | H+ + NADPH + trans-3-cis-7-myristoleoyl-[acyl-carrier protein] -> NADP+ + cis-tetradec-7-enoyl-[acyl-carrier protein] (n-C14:1) | cytoplasm | 1.3.1.10 | COBRAProtein258 | -
enoyl-[acyl-carrier-protein] reductase (NADPH) (n-C12:1) | H+ + NADPH + trans-3-cis-5-dodecenoyl-[acyl-carrier protein] -> cis-dodec-5-enoyl-[acyl-carrier protein] (n-C12:1) + NADP+ | cytoplasm | 1.3.1.10 | COBRAProtein258 | -
enoyl-[acyl-carrier-protein] reductase (NADPH) (n-C8:0) | H+ + NADPH + trans-Oct-2-enoyl-[acyl-carrier protein] -> NADP+ + Octanoyl-ACP (n-C8:0ACP) | cytoplasm | 1.3.1.10 | COBRAProtein258 | -
enoyl-[acyl-carrier-protein] reductase (NADPH) (n-C6:0) | H+ + NADPH + trans-Hex-2-enoyl-[acyl-carrier protein] -> Hexanoyl-ACP (n-C6:0ACP) + NADP+ | cytoplasm | 1.3.1.10 | COBRAProtein258 | -
enoyl-[acyl-carrier-protein] reductase (NADPH) (n-C4:0) | But-2-enoyl-[acyl-carrier protein] + H+ + NADPH -> Butyryl-ACP (n-C4:0ACP) + NADP+ | cytoplasm | 1.3.1.10 | COBRAProtein258 | -
Ethanolamine ammonia-lyase | Ethanolamine -> Acetaldehyde + Ammonium | cytoplasm | 4.3.1.7 | - | -
fatty-acid-CoA thioesterase (decanoate) | Decanoyl-CoA (n-C10:0CoA) + H2O -> CoA + Decanoate (n-C10:0) + H+ | cytoplasm | 3.1.2.2 | COBRAProtein267 or COBRAProtein267 | -
fatty-acid-CoA thioesterase (dodecanoate) | Dodecanoyl-CoA (n-C12:0CoA) + H2O -> CoA + Dodecanoate (n-C12:0) + H+ | cytoplasm | 3.1.2.2 | COBRAProtein267 or COBRAProtein267 | -
fatty-acid-CoA thioesterase (tetradecanoate) | H2O + Tetradecanoyl-CoA (n-C14:0CoA) -> CoA + H+ + tetradecanoate (n-C14:0) | cytoplasm | 3.1.2.2 | COBRAProtein267 or COBRAProtein267 | -
fatty-acid-CoA thioesterase (tetradecenoate) | H2O + Tetradecenoyl-CoA (n-C14:1CoA) -> CoA + H+ + tetradecenoate (n-C14:1) | cytoplasm | - | COBRAProtein267 or COBRAProtein267 | -
fatty-acid-CoA thioesterase (hexadecanoate) | H2O + Palmitoyl-CoA (n-C16:0CoA) -> CoA + H+ + Hexadecanoate (n-C16:0) | cytoplasm | 3.1.2.2, 3.1.2.22 | COBRAProtein267 or COBRAProtein267 | -
fatty-acid-CoA thioesterase (hexadecenoate) | H2O + Hexadecenoyl-CoA (n-C16:1CoA) -> CoA + H+ + Hexadecenoate (n-C16:1) | cytoplasm | - | COBRAProtein267 or COBRAProtein267 | -
fatty-acid-CoA thioesterase (octadecanoate) | H2O + Stearoyl-CoA (n-C18:0CoA) -> CoA + H+ + octadecanoate (n-C18:0) | cytoplasm | 3.1.2.2 | COBRAProtein267 or COBRAProtein267 | -
fatty-acid-CoA thioesterase (octadecenoate) | H2O + Octadecenoyl-CoA (n-C18:1CoA) -> CoA + H+ + octadecenoate (n-C18:1) | cytoplasm | - | COBRAProtein267 or COBRAProtein267 | -
fatty-acid-CoA thioesterase (hexanoate) | H2O + Hexanoyl-CoA (n-C6:0CoA) -> CoA + H+ + Hexanoate (n-C6:0) | cytoplasm | - | COBRAProtein267 or COBRAProtein267 | -
fatty-acid-CoA thioesterase (octanoate) | H2O + Octanoyl-CoA (n-C8:0CoA) -> CoA + H+ + octanoate (n-C8:0) | cytoplasm | - | COBRAProtein267 or COBRAProtein267 | -
glucosamine-1-phosphate N-acetyltransferase | Acetyl-CoA + D-Glucosamine 1-phosphate -> N-Acetyl-D-glucosamine 1-phosphate + CoA + H+ | cytoplasm | 2.3.1.157 | COBRAProtein280 | -
UDP-N-acetylglucosamine diphosphorylase | N-Acetyl-D-glucosamine 1-phosphate + H+ + UTP -> Diphosphate + UDP-N-acetyl-D-glucosamine | cytoplasm | 2.7.7.23 | COBRAProtein280 | -
UDP-N-acetylglucosamine 2-epimerase | UDP-N-acetyl-D-glucosamine <-> UDP-N-acetyl-D-mannosamine | cytoplasm | 5.1.3.14 | - | -
UDP-N-acetyl-D-mannosamine oxidoreductase | H2O + 2 NAD+ + UDP-N-acetyl-D-mannosamine -> 3 H+ + 2 NADH + UDP-N-acetyl-D-mannosaminouronate | cytoplasm | 1.1.1.336 | COBRAProtein295 or COBRAProtein295 | -
UDP-N-acetylglucosamine 1-carboxyvinyltransferase | Phosphoenolpyruvate + UDP-N-acetyl-D-glucosamine -> Phosphate + UDP-N-acetyl-3-O-(1-carboxyvinyl)-D-glucosamine | cytoplasm | 2.5.1.7 | COBRAProtein297 or COBRAProtein298 | -
UDP-N-acetylenolpyruvoylglucosamine reductase | H+ + NADPH + UDP-N-acetyl-3-O-(1-carboxyvinyl)-D-glucosamine -> NADP+ + UDP-N-acetylmuramate | cytoplasm | 1.1.1.158 | COBRAProtein302 | -
UDP-N-acetylmuramoyl-L-alanine synthetase | L-Alanine + ATP + UDP-N-acetylmuramate -> ADP + H+ + Phosphate + UDP-N-acetylmuramoyl-L-alanine | cytoplasm | 6.3.2.8 | COBRAProtein301 | -
UDP-N-acetylmuramoyl-L-alanyl-D-glutamate synthetase | ATP + D-Glutamate + UDP-N-acetylmuramoyl-L-alanine -> ADP + H+ + Phosphate + UDP-N-acetylmuramoyl-L-alanyl-D-glutamate | cytoplasm | 6.3.2.9 | COBRAProtein300 | -
UDP-N-acetylmuramoyl-L-alanyl-D-glutamyl-meso-2,6-diaminopimelate synthetase | meso-2,6-Diaminoheptanedioate + ATP + UDP-N-acetylmuramoyl-L-alanyl-D-glutamate -> ADP + H+ + Phosphate + UDP-N-acetylmuramoyl-L-alanyl-D-gamma-glutamyl-meso-2,6-diaminopimelate | cytoplasm | 6.3.2.13 | COBRAProtein294 | -
UDP-N-acetylmuramoyl-L-alanyl-D-glutamyl-meso-2,6-diaminopimeloyl-D-alanyl-D-alanine synthetase | D-Alanyl-D-alanine + ATP + UDP-N-acetylmuramoyl-L-alanyl-D-gamma-glutamyl-meso-2,6-diaminopimelate -> ADP + H+ + Phosphate + UDP-N-acetylmuramoyl-L-alanyl-D-glutamyl-meso-2,6-diaminopimeloyl-D-alanyl-D-alanine | cytoplasm | 6.3.2.15 | COBRAProtein307 | -
phospho-N-acetylmuramoyl-pentapeptide-transferase (meso-2,6-diaminopimelate) | Undecaprenyl phosphate + UDP-N-acetylmuramoyl-L-alanyl-D-glutamyl-meso-2,6-diaminopimeloyl-D-alanyl-D-alanine -> Undecaprenyl-diphospho-N-acetylmuramoyl-L-alanyl-D-glutamyl-meso-2,6-diaminopimeloyl-D-alanyl-D-alanine + UMP | cytoplasm | 2.7.8.13 | COBRAProtein288 | -
UDP-N-acetylglucosamine-N-acetylmuramyl-(pentapeptide)pyrophosphoryl-undecaprenol N-acetylglucosamine transferase | UDP-N-acetyl-D-glucosamine + Undecaprenyl-diphospho-N-acetylmuramoyl-L-alanyl-D-glutamyl-meso-2,6-diaminopimeloyl-D-alanyl-D-alanine -> H+ + Undecaprenyl-diphospho-N-acetylmuramoyl-(N-acetylglucosamine)-L-ala-D-glu-meso-2,6-diaminopimeloyl-D-ala-D-ala + UDP | cytoplasm | 2.4.1.227 | COBRAProtein299 | -
UTP-glucose-1-phosphate uridylyltransferase (irreversible) | D-Glucose 1-phosphate + H+ + UTP -> Diphosphate + UDPglucose | cytoplasm | 2.7.7.9 | COBRAProtein281 | -
UDPglucose 6-dehydrogenase | H2O + 2 NAD+ + UDPglucose -> 3 H+ + 2 NADH + UDP-D-glucuronate | cytoplasm | 1.1.1.22 | COBRAProtein305 or COBRAProtein305 | -
GDP-mannose phyrophosphatase | GDP-D-mannose + H2O -> GMP + 2 H+ + D-Mannose 1-phosphate | cytoplasm | 3.6.1.-, 3.6.1.21 | COBRAProtein763 | -
glutamine-fructose-6-phosphate transaminase | D-Fructose 6-phosphate + L-Glutamine -> D-Glucosamine 6-phosphate + L-Glutamate | cytoplasm | 2.6.1.16 | COBRAProtein283 or COBRAProtein283 | -
phosphoglucosamine mutase | D-Glucosamine 1-phosphate <-> D-Glucosamine 6-phosphate | cytoplasm | 5.4.2.10 | COBRAProtein289 | -
glutamate racemase | L-Glutamate <-> D-Glutamate | cytoplasm | 5.1.1.3 | COBRAProtein285 | -
myo-inositol 1-phosphatase | H2O + 1D-myo-Inositol 1-phosphate -> myo-Inositol + Phosphate | cytoplasm | 3.1.3.25 | COBRAProtein287 | -
dTDPglucose 4,6-dehydratase | dTDPglucose -> dTDP-4-dehydro-6-deoxy-D-glucose + H2O | cytoplasm | 4.2.1.46 | COBRAProtein292 or COBRAProtein293 | -
dTDP-4-dehydrorhamnose 3,5-epimerase | dTDP-4-dehydro-6-deoxy-D-glucose -> dTDP-4-dehydro-6-deoxy-L-mannose | cytoplasm | 5.1.3.13 | COBRAProtein290 | -
dTDP-4-dehydrorhamnose reductase | dTDP-4-dehydro-6-deoxy-L-mannose + H+ + NADPH -> dTDP-L-rhamnose + NADP+ | cytoplasm | 1.1.1.133 | COBRAProtein291 | -
undecaprenyl-diphosphatase | H2O + Undecaprenyl diphosphate -> H+ + Phosphate + Undecaprenyl phosphate | cytoplasm | 3.6.1.27 | COBRAProtein303 or COBRAProtein303 | -

Genes: COBRAProtein253, COBRAProtein251, COBRAProtein255, COBRAProtein254, COBRAProtein256, COBRAProtein1203, COBRAProtein258, COBRAProtein267, COBRAProtein280, COBRAProtein281, COBRAProtein763, COBRAProtein283, COBRAProtein285, COBRAProtein287, COBRAProtein288, COBRAProtein289, COBRAProtein290, COBRAProtein291, COBRAProtein292, COBRAProtein293, COBRAProtein294, COBRAProtein295, COBRAProtein297, COBRAProtein298, COBRAProtein299, COBRAProtein300, COBRAProtein301, COBRAProtein302, COBRAProtein303, COBRAProtein305, COBRAProtein307